Citrate cycle (TCA cycle) in Mycobacterium intracellulare (strain ATCC 13950 / DSM 43223 / JCM 6384 / NCTC 13025 / 3600)
Subsystem of Path2Models BMID000000142432, a genome-scale metabolic model of Mycobacterium intracellulare (strain ATCC 13950 / DSM 43223 / JCM 6384 / NCTC 13025 / 3600). It holds 26 reactions and 43 genes.
The model assigns no subsystems; reactions are grouped by the KEGG pathway of their KEGG reaction, so a group may be only a fragment of its pathway. Arrows are two-way because the pipeline did not curate directions.

reaction | equation | compartment | EC | gene rule | PMID
oxalosuccinate carboxy-lyase (2-oxoglutarate-forming) | H(+) + oxalatosuccinate(3-) <=> CO(2) + 2-oxoglutarate | intracellular | 1.1.1.41, 1.1.1.42, 4.1.1.- | OCU_RS45245 or OCU_RS45250 | -
2-oxoglutarate:ferredoxin oxidoreductase (decarboxylating) | 2 H(+) + CO(2) + 2 reduced ferredoxin + succinyl-CoA(5-) <=> CoA + 2 oxidized ferredoxin + 2-oxoglutarate | intracellular | 1.2.7.3 | OCU_RS33810 or OCU_RS33815 or OCU_RS28140 or sucB or OCU_RS45070 or lpdA | -
Isocitrate:NAD+ oxidoreductase (decarboxylating) | NAD(+) + isocitrate(3-) <=> NADH(2-) + CO(2) + 2-oxoglutarate | intracellular | 1.1.1.286, 1.1.1.41 | OCU_RS45245 or OCU_RS45250 | -
R00621 | 2 H(+) + 2-oxoglutarate + Thiamine diphosphate <=> CO(2) + 3-Carboxy-1-hydroxypropyl-ThPP | intracellular | 1.2.4.2 | OCU_RS28140 or OCU_RS33810 or OCU_RS33815 or sucB or OCU_RS45070 or lpdA | -
R03316 | [Dihydrolipoyllysine-residue succinyltransferase] S-succinyldihydrolipoyllysine + Thiamine diphosphate <=> 3-Carboxy-1-hydroxypropyl-ThPP + Enzyme N6-(lipoyl)lysine | intracellular | 1.2.4.2 | OCU_RS28140 or OCU_RS33810 or OCU_RS33815 or sucB or OCU_RS45070 or lpdA | -
R03270 | H(+) + [Dihydrolipoyllysine-residue acetyltransferase] S-acetyldihydrolipoyllysine + Thiamine diphosphate <=> 2-Hydroxyethyl-ThPP + Enzyme N6-(lipoyl)lysine | intracellular | 1.2.4.1 | OCU_RS28585 or pdhA or bkdB or aceE or OCU_RS38420 or OCU_RS38425 or OCU_RS28140 or OCU_RS33635 or OCU_RS45070 or lpdA | -
pyruvate:thiamin diphosphate acetaldehydetransferase (decarboxylating) | H(+) + H(+) + pyruvate + Thiamine diphosphate <=> CO(2) + 2-Hydroxyethyl-ThPP | intracellular | 1.2.4.1, 2.2.1.6, 4.1.1.1 | OCU_RS28585 or pdhA or bkdB or aceE or OCU_RS38420 or OCU_RS38425 or OCU_RS27755 or OCU_RS38180 or OCU_RS42610 or ilvN or OCU_RS42830 or OCU_RS45835 or OCU_RS48480 or OCU_RS28140 or OCU_RS33635 or OCU_RS45070 or lpdA | -
GTP:oxaloacetate carboxy-lyase (adding GTP;phosphoenolpyruvate-forming) | H(+) + oxaloacetate + GTP <=> CO(2) + GDP(2-) + phosphoenolpyruvate | intracellular | 4.1.1.32 | OCU_RS48660 or ppc | -
ITP:oxaloacetate carboxy-lyase (adding ITP; phosphoenolpyruvate-forming) | H(+) + CO(2) + phosphoenolpyruvate + IDP <=> ITP(3-) + oxaloacetate | intracellular | 4.1.1.32, 4.1.1.49 | OCU_RS48660 or ppc | -
Succinate:CoA ligase (IDP-forming) | H(+) + phosphate + IDP + succinyl-CoA(5-) <=> CoA + succinate(2-) + ITP(3-) | intracellular | 6.2.1.4 | sucC or sucD | -
Succinate:CoA ligase (ADP-forming) | ADP + phosphate + succinyl-CoA(5-) <=> CoA + succinate(2-) + ATP | intracellular | 6.2.1.4, 6.2.1.5 | sucC or sucD | -
Succinate:CoA ligase (GDP-forming) | H(+) + CoA + succinate(2-) + GTP <=> GDP(2-) + phosphate + succinyl-CoA(5-) | intracellular | 6.2.1.4 | sucC or sucD | -
succinyl-CoA:enzyme N6-(dihydrolipoyl)lysine S-succinyltransferase | dihydrolipoylprotein + succinyl-CoA(5-) <=> CoA + [Dihydrolipoyllysine-residue succinyltransferase] S-succinyldihydrolipoyllysine | intracellular | 2.3.1.61 | sucB or OCU_RS28140 or OCU_RS33810 or OCU_RS33815 or OCU_RS45070 or lpdA | -
Succinate:ubiquinone oxidoreductase | succinate(2-) + Ubiquinone <=> Ubiquinol + fumarate(2-) | intracellular | 1.3.5.1 | sdhC or OCU_RS45170 or sdhA or OCU_RS45180 or OCU_RS48340 or OCU_RS48345 | -
(S)-malate hydro-lyase (fumarate-forming) | H2O + fumarate(2-) <=> (S)-malate | intracellular | 4.2.1.2 | OCU_RS30535 | -
(S)-malate:NAD+ oxidoreductase | H(+) + NADH(2-) + oxaloacetate <=> NAD(+) + (S)-malate | intracellular | 1.1.1.299, 1.1.1.37, 1.1.1.38 | OCU_RS31295 | -
enzyme N6-(dihydrolipoyl)lysine:NAD+ oxidoreductase | H(+) + NADH(2-) + Enzyme N6-(lipoyl)lysine <=> dihydrolipoylprotein + NAD(+) | intracellular | 1.8.1.4 | OCU_RS28140 or OCU_RS45070 or lpdA or OCU_RS33810 or OCU_RS33815 or sucB or OCU_RS28585 or pdhA or bkdB or OCU_RS33635 or aceE or OCU_RS38420 or OCU_RS38425 | -
acetyl-CoA:enzyme N6-(dihydrolipoyl)lysine S-acetyltransferase | dihydrolipoylprotein + acetyl-CoA(4-) <=> CoA + [Dihydrolipoyllysine-residue acetyltransferase] S-acetyldihydrolipoyllysine | intracellular | 2.3.1.12 | OCU_RS33635 or OCU_RS28140 or OCU_RS28585 or pdhA or bkdB or aceE or OCU_RS38420 or OCU_RS38425 or OCU_RS45070 or lpdA | -
acetyl-CoA:oxaloacetate C-acetyltransferase (thioester-hydrolysing) | H2O + acetyl-CoA(4-) + oxaloacetate <=> H(+) + CoA + citrate | intracellular | 2.3.3.1, 2.3.3.3, 4.1.3.7 | OCU_RS26500 or OCU_RS29400 or OCU_RS29415 or OCU_RS26490 or OCU_RS33620 or OCU_RS37365 or OCU_RS43530 | -
citrate hydro-lyase (cis-aconitate-forming) | H2O + cis-aconitate(3-) <=> citrate | intracellular | 4.2.1.3, 4.2.1.4 | acnA | -
acetyl-CoA:oxaloacetate C-acetyltransferase [(pro-S)-carboxymethyl-forming, ADP-phosphorylating] | CoA + citrate + ATP <=> acetyl-CoA(4-) + oxaloacetate + ADP + phosphate | intracellular | 2.3.3.8, 4.1.3.6 | OCU_RS26500 or OCU_RS29400 or OCU_RS29415 or OCU_RS26490 or OCU_RS33620 or OCU_RS37365 or OCU_RS43530 | -
pyruvate:ferredoxin 2-oxidoreductase (CoA-acetylating) | H(+) + CO(2) + reduced ferredoxin + acetyl-CoA(4-) <=> CoA + oxidized ferredoxin + pyruvate | intracellular | 1.2.7.-, 1.2.7.1 | OCU_RS28140 or OCU_RS28585 or pdhA or bkdB or OCU_RS33635 or aceE or OCU_RS38420 or OCU_RS38425 or OCU_RS45070 or lpdA | -
Pyruvate:carbon-dioxide ligase (ADP-forming) | pyruvate + ATP + bicarbonate <=> H(+) + oxaloacetate + ADP + phosphate | intracellular | 6.4.1.1 | OCU_RS26495 | -
ATP:oxaloacetate carboxy-lyase (transphosphorylating;phosphoenolpyruvate-forming) | CO(2) + ADP + phosphoenolpyruvate <=> ATP + oxaloacetate | intracellular | 4.1.1.49 | ppc or OCU_RS48660 | -
Isocitrate:NADP+ oxidoreductase | H(+) + oxalatosuccinate(3-) + NADPH <=> NADP(+) + isocitrate(3-) | intracellular | 1.1.1.42 | OCU_RS45245 or OCU_RS45250 | -
isocitrate hydro-lyase (cis-aconitate-forming) | H2O + cis-aconitate(3-) <=> isocitrate(3-) | intracellular | 4.2.1.3 | acnA | -